Cardiolipin Biosynthesis CL(i-14:0/19:0/19:0/21:0) (SMP0245649, PW247405)

Organism: Homo sapiens
Category: Metabolite Pathway / Metabolic

Reactions among these elements
1. Dihydroxyacetone phosphate + NADH => Glycerol 3-phosphate + NAD; catalyst: Glycerol-3-phosphate dehydrogenase [NAD(+)], cytoplasmic (GPD1)
2. Isotetradecanoyl-CoA + Glycerol 3-phosphate => Coenzyme A + LysoPA(i-14:0/0:0); catalyst: Glycerol-3-phosphate acyltransferase (GPAM)

Proteins
Glycerol-3-phosphate dehydrogenase [NAD(+)], cytoplasmic (GPD1, P21695); 1-Acyl-sn-glycerol-3-phosphate acyltransferase epsilon (AGPAT5, Q9NUQ2); Phosphatidate cytidylyltransferase 2 (CDS2, O95674); CDP-diacylglycerol--glycerol-3-phosphate 3-phosphatidyltransferase, mitochondrial (PGS1, Q32NB8); Phosphatidylglycerophosphatase and protein-tyrosine phosphatase 1 (PTPMT1, Q8WUK0); Cardiolipin synthase (CRLS1, Q9UJA2); Glycerol-3-phosphate acyltransferase

Genes in the diagram
GPAM

Metabolites
Coenzyme A; Cytidine monophosphate; Cytidine triphosphate; Dihydroxyacetone phosphate; Glycerol 3-phosphate; Hydrogen Ion; Isotetradecanoyl-CoA; LysoPA(i-14:0/0:0); NAD; NADH; Nonadecanoyl-CoA; PG(16:0/16:0); Phosphate; Pyrophosphate; Water

Summary
Cardiolipin (CL) is an important component of the inner mitochondrial membrane where it constitutes about 20% of the total lipid composition. It is essential for the optimal function of numerous enzymes that are involved in mitochondrial energy metabolism (Wikipedia). Cardiolipin biosynthesis occurs mainly in the mitochondria, but there also exists an alternative synthesis route for CDP-diacylglycerol that takes place in the endoplasmic reticulum. This second route may supplement this pathway. All membrane-localized enzymes are coloured dark green in the image. First, dihydroxyacetone phosphate (or glycerone phosphate) from glycolysis is used by the cytosolic enzyme glycerol-3-phosphate dehydrogenase [NAD(+)] to synthesize sn-glycerol 3-phosphate. Second, the mitochondrial outer membrane enzyme glycerol-3-phosphate acyltransferase esterifies an acyl-group to the sn-1 position of sn-glycerol 3-phosphate to form 1-acyl-sn-glycerol 3-phosphate (lysophosphatidic acid or LPA). Third, the enzyme 1-acyl-sn-glycerol-3-phosphate acyltransferase converts LPA into phosphatidic acid (PA or 1,2-diacyl-sn-glycerol 3-phosphate) by esterifying an acyl-group to the sn-2 position of the glycerol backbone. PA is then transferred to the inner mitochondrial membrane to continue cardiolipin synthesis. Fourth, magnesium-dependent phosphatidate cytidylyltransferase catalyzes the conversion of PA into CDP-diacylglycerol. Fifth, CDP-diacylglycerol--glycerol-3-phosphate 3-phosphatidyltransferase synthesizes phosphatidylglycerophosphate (PGP). Sixth, phosphatidylglycerophosphatase and protein-tyrosine phosphatase dephosphorylates PGP to form phosphatidylglycerol (PG). Last, cardiolipin synthase catalyzes the synthesis of cardiolipin by transferring a phosphatidyl group from a second CDP-diacylglycerol to PG. It requires a divalent metal cation cofactor.

References
PMID 16678169, PMID 21173190, PMID 22409430, PMID 18238778, PMID 16460752, PMID 24549054, PMID 7772607, PMID 14702039, PMID 17974005